One subsystem of Path2Models BMID000000142109, a genome-scale metabolic model of Bordetella pertussis (strain ATCC 9797 / DSM 5571 / NCTC 10739 / 18323): 19 reactions and 35 genes.
The model assigns no subsystems; reactions are grouped by the KEGG pathway of their KEGG reaction, so a group may be only a fragment of its pathway. Arrows are two-way because the pipeline did not curate directions.

1. Acetyl-CoA:acetyl-CoA C-acetyltransferase, EC 2.3.1.16, 2.3.1.9
   CoA + acetoacetyl-CoA(4-) <=> 2 acetyl-CoA(4-)  (intracellular)
   Genes: BN118_0419 or BN118_0973 or BN118_1707 or BN118_2069 or BN118_2190 or BN118_3285 or BN118_3323 or BN118_3437

2. malonyl-CoA carboxy-lyase (acetyl-CoA-forming), EC 4.1.1.9
   H(+) + malonyl-CoA(5-) <=> CO(2) + acetyl-CoA(4-)  (intracellular)
   Genes: BN118_2066

3. 3-Oxopropanoate:NAD+ oxidoreductase (decarboxylating, CoA-acetylating), EC 1.2.1.-, 1.2.1.18, 1.2.1.27
   CoA + 3-oxopropanoate + NAD(+) <=> NADH(2-) + CO(2) + acetyl-CoA(4-)  (intracellular)
   Genes: BN118_1806 or BN118_2624 or BN118_2823

4. 3-Oxopropanoate:NADP+ oxidoreductase (decarboxylating, CoA-acetylating), EC 1.2.1.-, 1.2.1.18
   CO(2) + acetyl-CoA(4-) + NADPH <=> CoA + 3-oxopropanoate + NADP(+)  (intracellular)
   Genes: BN118_1806 or BN118_2624 or BN118_2823

5. L-Alanine:3-oxopropanoate aminotransferase, EC 2.6.1.18
   3-oxopropanoate + L-alanine zwitterion <=> beta-alanine zwitterion + pyruvate  (intracellular)
   Genes: BN118_2822 or BN118_0770 or BN118_0986

6. beta-alanine:2-oxoglutarate aminotransferase, EC 2.6.1.19, 2.6.1.55
   3-oxopropanoate + L-glutamate <=> beta-alanine zwitterion + 2-oxoglutarate  (intracellular)
   Genes: BN118_0770 or BN118_0986 or BN118_2822

7. 3-oxopropanoate:NADP+ oxidoreductase (CoA-malonylating), EC 1.2.1.-, 1.2.1.18, 1.2.1.75
   H(+) + malonyl-CoA(5-) + NADPH <=> CoA + 3-oxopropanoate + NADP(+)  (intracellular)
   Genes: BN118_1806 or BN118_2624 or BN118_2823

8. Acetyl-CoA:carbon-dioxide ligase (ADP-forming), EC 6.4.1.2
   H(+) + malonyl-CoA(5-) + ADP + phosphate <=> acetyl-CoA(4-) + ATP + bicarbonate  (intracellular)
   Genes: BN118_0909 or BN118_1463 or BN118_1469 or BN118_2666 or BN118_2849 or BN118_2850

9. (S)-Methylmalonate semialdehyde:NAD+ oxidoreductase (CoA-propanoylating), EC 1.2.1.27
   CoA + NAD(+) + (S)-methylmalonate semialdehyde <=> NADH(2-) + CO(2) + propionyl-CoA(4-)  (intracellular)
   Genes: BN118_1806 or BN118_2624 or BN118_2823

10. 3-Oxopropanoate:NAD+ oxidoreductase (decarboxylating, CoA-acetylating), EC 1.2.1.18
   H(+) + NADH(2-) + (R)-methylmalonyl-CoA(5-) <=> CoA + NAD(+) + (S)-methylmalonate semialdehyde  (intracellular)
   Genes: BN118_1806 or BN118_2624 or BN118_2823

11. propanoyl-CoA:phosphate propanoyltransferase, EC 2.3.1.8, 2.3.1.n10
   CoA + propanoyl phosphate <=> propionyl-CoA(4-) + phosphate  (intracellular)
   Genes: BN118_1343

12. Propionyladenylate:CoA propionyltransferase, EC 6.2.1.1, 6.2.1.17
   H(+) + AMP + propionyl-CoA(4-) <=> CoA + propanoyl-AMP(1-)  (intracellular)
   Genes: BN118_2583 or BN118_2615 or BN118_3114

13. ATP:propanoate adenylyltransferase, EC 2.8.3.1, 6.2.1.1, 6.2.1.17
   H(+) + ATP + propionate <=> diphosphate(3-) + propanoyl-AMP(1-)  (intracellular)
   Genes: BN118_2583 or BN118_2615 or BN118_3114

14. 3-Hydroxypropionyl-CoA hydro-lyase, EC 4.2.1.116, 4.2.1.17
   H2O + acryloyl-CoA(4-) <=> 3-hydroxypropanoyl-CoA(4-)  (intracellular)
   Genes: BN118_0253 or BN118_0354 or BN118_0379 or BN118_0535 or BN118_0972

15. 2-Hydroxybutane-1,2,3-tricarboxylate hydro-lyase, EC 4.2.1.79
   (2R,3S)-2-methylcitrate <=> (Z)-but-2-ene-1,2,3-tricarboxylate + H2O  (intracellular)
   Genes: BN118_2577

16. (2S,3R)-3-Hydroxybutane-1,2,3-tricarboxylate hydro-lyase, EC 4.2.1.99
   (2S,3R)-3-hydroxybutane-1,2,3-tricarboxylate <=> (Z)-but-2-ene-1,2,3-tricarboxylate + H2O  (intracellular)
   Genes: BN118_1030

17. ATP:propanoate phosphotransferase, EC 2.7.2.1, 2.7.2.15
   ATP + propionate <=> propanoyl phosphate + ADP  (intracellular)
   Genes: BN118_1342

18. Succinate:CoA ligase (ADP-forming), EC 6.2.1.4, 6.2.1.5
   ADP + phosphate + succinyl-CoA(5-) <=> CoA + succinate(2-) + ATP  (intracellular)
   Genes: BN118_1956 or BN118_1957

19. Succinate:CoA ligase (GDP-forming), EC 6.2.1.4
   H(+) + CoA + succinate(2-) + GTP <=> GDP(2-) + phosphate + succinyl-CoA(5-)  (intracellular)
   Genes: BN118_1956 or BN118_1957

Genes: BN118_1956, BN118_1957, BN118_0419, BN118_0973, BN118_1707, BN118_2069, BN118_2190, BN118_3285, BN118_3323, BN118_3437, BN118_1806, BN118_2624, BN118_2823, BN118_0253, BN118_0354, BN118_0379, BN118_0535, BN118_0972, BN118_2066, BN118_2822, BN118_0770, BN118_0986, BN118_0909, BN118_1463, BN118_1469, BN118_2666, BN118_2849, BN118_2850, BN118_1343, BN118_2577, BN118_1030, BN118_2583, BN118_2615, BN118_3114, BN118_1342

Subsystem: Propanoate metabolism